1008457.3 (emmamglass/ProbioticsAndWomensHealth): Geraniol degradation
Organism: Myroides injenensis M09-0166
5 reactions and 4 genes.
The model file names no subsystems; reactions are grouped by the subsystem or pathway that their identifiers have in BiGG, VMH, KEGG or MetaCyc, so a group may be only a fragment of its pathway.
Gene identifiers with a prefix, such as ngv:CDO52_07320, appear to be sequence matches in KEGG and can belong to other species.

reaction | equation | compartment | EC | gene rule | PMID
3-hydroxy-5-methylhex-4-enoyl-CoA hydro-lyase | (2E)-5-Methylhexa-2,4-dienoyl-CoA + H2O <-> 3-Hydroxy-5-methylhex-4-enoyl-CoA | cytosol | 4.2.1.-, 4.2.1.17 | ngv:CDO52_07320 or spor:SporoP33_05790 | -
3-hydroxy-5-methylhex-4-enoyl-CoA:NAD+ oxidoreductase | 3-Hydroxy-5-methylhex-4-enoyl-CoA + NAD <-> 5-Methyl-3-oxo-4-hexenoyl-CoA + NADH + H+ | cytosol | 1.1.1.35 | ngv:CDO52_07320 | -
3-methylcrotonyl-CoA:acetyl-CoA C-acyltransferase | CoA + 5-Methyl-3-oxo-4-hexenoyl-CoA <-> Acetyl-CoA + Dimethylacryloyl-CoA | cytosol | 2.3.1.-, 2.3.1.16 | mpw:MPR_1455 | -
7-methyl-3-oxo-6-octenoyl-CoA:acetyl-CoA C-acyltransferase | CoA + 7-Methyl-3-oxo-6-octenoyl-CoA <-> 5-Methylhex-4-enoyl-CoA + Acetyl-CoA | cytosol | 2.3.1.-, 2.3.1.16 | mpw:MPR_1455 | -
3-Hydroxy-3-(4-Methylpent-3-En-1-Yl)Glutaryl-Coa Acetate-Lyase (7-Methyl-3-Oxooct-6-Enoyl-Coa-Forming) | 3-Hydroxy-3-(4-methylpent-3-en-1-yl)glutaryl-CoA <-> 7-Methyl-3-oxo-6-octenoyl-CoA + Acetate | cytosol | 4.1.3.26, 4.1.3.4 | myz:BK054_17545 | -